Cardiolipin Biosynthesis CL(i-13:0/a-13:0/a-21:0/i-12:0)[rac] (SMP0408642)

Organism: Mus musculus
Category: Metabolite Pathway / Metabolic

Summary
Cardiolipin (CL) is an important component of the inner mitochondrial membrane where it constitutes about 20% of the total lipid composition. It is essential for the optimal function of numerous enzymes that are involved in mitochondrial energy metabolism (Wikipedia). Cardiolipin biosynthesis occurs mainly in the mitochondria, but there also exists an alternative synthesis route for CDP-diacylglycerol that takes place in the endoplasmic reticulum. This second route may supplement this pathway. All membrane-localized enzymes are coloured dark green in the image. First, dihydroxyacetone phosphate (or glycerone phosphate) from glycolysis is used by the cytosolic enzyme glycerol-3-phosphate dehydrogenase [NAD(+)] to synthesize sn-glycerol 3-phosphate. Second, the mitochondrial outer membrane enzyme glycerol-3-phosphate acyltransferase esterifies an acyl-group to the sn-1 position of sn-glycerol 3-phosphate to form 1-acyl-sn-glycerol 3-phosphate (lysophosphatidic acid or LPA). Third, the enzyme 1-acyl-sn-glycerol-3-phosphate acyltransferase converts LPA into phosphatidic acid (PA or 1,2-diacyl-sn-glycerol 3-phosphate) by esterifying an acyl-group to the sn-2 position of the glycerol backbone. PA is then transferred to the inner mitochondrial membrane to continue cardiolipin synthesis. Fourth, magnesium-dependent phosphatidate cytidylyltransferase catalyzes the conversion of PA into CDP-diacylglycerol. Fifth, CDP-diacylglycerol--glycerol-3-phosphate 3-phosphatidyltransferase synthesizes phosphatidylglycerophosphate (PGP). Sixth, phosphatidylglycerophosphatase and protein-tyrosine phosphatase dephosphorylates PGP to form phosphatidylglycerol (PG). Last, cardiolipin synthase catalyzes the synthesis of cardiolipin by transferring a phosphatidyl group from a second CDP-diacylglycerol to PG. It requires a divalent metal cation cofactor.

References
PMID 3027100, PMID 3755721, PMID 3015943, PMID 1721057, PMID 16682971, PMID 16141072